One subsystem of AGORA2 Bacteroides ovatus CL02T12C04, a genome-scale metabolic model of Bacteroides ovatus CL02T12C04, version 2.01: 32 reactions and 59 genes.

reaction | equation | compartment | EC | gene rule | PMID
6-phospho-beta-glucosidase | H2O + Salicin 6-phosphate → 2-(Hydroxymethyl)phenol + D-Glucose 6-phosphate | cytosol | 3.2.1.86 | - | -
alpha-D-Glucose 6-phosphate ketol-isomerase | D-Glucose 6-phosphate ⇌ beta-D-glucose 6-phosphate | cytosol | 5.3.1.9 | HMPREF1069_RS19150 or Bovatus_RS10660 [WP_004299377.1] | -
beta-D-Glucose 6-phosphate ketol-isomerase | beta-D-glucose 6-phosphate ⇌ D-Fructose 6-phosphate | cytosol | 5.3.1.9 | Bovatus_RS10660 [WP_004299377.1] or HMPREF1069_RS19150 | -
Phosphofructokinase | ATP + D-Fructose 6-phosphate → ADP + D-Fructose 1,6-bisphosphate + H+ | cytosol | 2.7.1.11 | 997885.3.3947_22.peg or 997885.3.4732_22.peg or 997885.3.989_22.peg | -
Fructose-Bisphosphate Aldolase | D-Fructose 1,6-bisphosphate ⇌ Dihydroxyacetone phosphate + Glyceraldehyde 3-phosphate | cytosol | 4.1.2.13 | 997885.3.3541_4.peg or 997885.3.3600_5.peg or 997885.3.993_4.peg | -
Triose-Phosphate Isomerase | Dihydroxyacetone phosphate ⇌ Glyceraldehyde 3-phosphate | cytosol | 5.3.1.1 | 997885.3.6280_45.peg or 997885.3.6281_45.peg | -
Glyceraldehyde-3-Phosphate Dehydrogenase | Glyceraldehyde 3-phosphate + NAD+ + phosphate ⇌ 3-Phospho-D-glyceroyl phosphate + H+ + NADH | cytosol | 1.2.1.12, 1.2.1.59 | 997885.3.2818_11.peg | -
Diphosphoglyceromutase | 3-Phospho-D-glyceroyl phosphate ⇌ 2,3-bisphosphonato-D-glycerate(5-) + H+ | cytosol | 5.4.2.4 | HMPREF1069_RS30080 | -
Phosphoglycerate Kinase | 3-Phospho-D-glycerate + ATP ⇌ 3-Phospho-D-glyceroyl phosphate + ADP | cytosol | 2.7.2.3 | 997885.3.3580_30.peg | -
Fructose-Bisphosphatase | D-Fructose 1,6-bisphosphate + H2O → D-Fructose 6-phosphate + phosphate | cytosol | 3.1.3.11 | 997885.3.1198_9.peg | -
Pyrophosphate--fructose 6-phosphate 1-phosphotransferase, beta subunit (EC 2.7.1.90) | D-Fructose 6-phosphate + Diphosphate → D-Fructose 1,6-bisphosphate + H+ + phosphate | cytosol | 2.7.1.90 | 997885.3.1556_26.peg | -
Glucose-6-Phosphate Isomerase | D-Glucose 6-phosphate ⇌ D-Fructose 6-phosphate | cytosol | 5.3.1.9 | 997885.3.4036_27.peg | -
phosphoglucomutase | beta D-Glucose 1-phosphate ⇌ beta-D-glucose 6-phosphate | cytosol | 5.4.2.2 | (Bovatus_RS10675 [WP_004299374.1] or HMPREF1069_RS19165) or (Bovatus_RS10675 [WP_004299374.1] or HMPREF1069_RS19165) | -
Phosphoglucomutase | D-Glucose 1-phosphate ⇌ D-Glucose 6-phosphate | cytosol | 5.4.2.2, 5.4.2.5, 5.4.2.8 | (Bovatus_RS07980 [WP_004300737.1] or HMPREF1069_RS16455) or (Bovatus_RS10675 [WP_004299374.1] or HMPREF1069_RS19165) | -
alpha-D-Hexose 1-phosphate 1,6-phosphomutase | alpha-D-Hexose 1-phosphate ⇌ alpha-D-Hexose 6-phosphate | cytosol | - | HMPREF1069_RS19165 or Bovatus_RS10675 [WP_004299374.1] | -
alcohol dehydrogenase (ethanol) | Ethanol + NAD+ ⇌ Acetaldehyde + H+ + NADH | cytosol | 1.1.1.1, 1.1.1.71 | (HMPREF1069_RS12270 or Bovatus_RS05935 [WP_004300100.1]) or (HMPREF1069_RS12270 or Bovatus_RS05935 [WP_004300100.1]) | -
Aldehyde Dehydrogenase (Acetaldehyde, NAD) | Acetaldehyde + H2O + NAD+ → Acetate + 2 H+ + NADH | cytosol | 1.2.1.3, 1.2.1.5 | HMPREF1069_RS03905 or WP_004320159.1 or HMPREF1069_RS10365 | -
Acetyl Coenzyme A Synthetase | Acetate + ATP + CoA → Acetyl-CoA + AMP + Diphosphate | cytosol | 6.2.1.1 | - | -
pyruvate dehydrogenase (dihydrolipoamide) reversible | S-Acetyldihydrolipoamide + CoA ⇌ Acetyl-CoA + dihydrolipoamide | cytosol | 2.3.1.12 | HMPREF1069_RS07445 | -
pyruvate dehydrogenase (dihydrolipoamide dehydrogenase) | dihydrolipoamide + NAD+ → H+ + lipoamide + NADH | cytosol | 1.8.1.4 | HMPREF1069_RS23535 or HMPREF1069_RS07455 or HMPREF1069_RS16425 | -
aldehyde dehydrogenase D glyceraldehyde NAD | D-Glyceraldehyde + H2O + NAD+ → D-glycerate + 2 H+ + NADH | cytosol | - | HMPREF1069_RS10365 or WP_004320159.1 or HMPREF1069_RS03905 | -
Enolase | D-Glycerate 2-phosphate ⇌ H2O + Phosphoenolpyruvate | cytosol | 4.2.1.11 | 997885.3.2285_3.peg | -
Pyruvate Kinase | ADP + H+ + Phosphoenolpyruvate → ATP + Pyruvate | cytosol | 2.7.1.40 | 997885.3.5476_36.peg | -
Pyruvate,phosphate dikinase. | ATP + phosphate + Pyruvate → AMP + H+ + Phosphoenolpyruvate + Diphosphate | cytosol | 2.7.9.1 | WP_004317964.1 or HMPREF1069_RS01285 | -
phosphoenolpyruvate synthase | ATP + H2O + Pyruvate → AMP + 2 H+ + Phosphoenolpyruvate + phosphate | cytosol | 2.7.9.2 | Bovatus_RS09965 [WP_004298000.1] or HMPREF1069_RS18480 | -
fructose-1-phosphate kinase | ATP + D-Fructose 1-phosphate → ADP + D-Fructose 1,6-bisphosphate + H+ | cytosol | 2.7.1.56 | galK [WP_004297463.1] or HMPREF1069_RS07150 | -
aldose 1-epimerase (glucose), reversible | beta D-glucose ⇌ D-glucose | cytosol | 5.1.3.3 | (WP_004321585.1 or HMPREF1069_RS07160 or HMPREF1069_RS07140 or HMPREF1069_RS21635) or Bovatus_RS05725 [WP_004300024.1] | -
Hexokinase (D-Glucose:ATP) | ATP + D-glucose → ADP + D-Glucose 6-phosphate + H+ | cytosol | 2.7.1.1, 2.7.1.2 | (HMPREF1069_RS19065 or HMPREF1069_RS09565 or HMPREF1069_RS27195 or Bovatus_RS12850 [WP_004307000.1]) or (Bovatus_RS11830 [WP_004298983.1] or HMPREF1069_RS31305) | -
ATPD-glucose 6-phosphotransferase | ATP + beta D-glucose → ADP + beta-D-glucose 6-phosphate + H+ | cytosol | 2.7.1.1 | (HMPREF1069_RS19065 or HMPREF1069_RS09565 or HMPREF1069_RS27195 or Bovatus_RS12850 [WP_004307000.1]) or (HMPREF1069_RS31305 or Bovatus_RS11830 [WP_004298983.1]) | -
3-Phospho-D-erythronate hydro-lyase | 3-Phospho-D-erythronate ⇌ H2O + Phosphoenol-4-deoxy-3-tetrulosonate | cytosol | - | WP_004310002.1 or HMPREF1069_RS08945 | -
Phosphofructokinase | ATP + D-Tagatose 6-phosphate → ADP + H+ + D-Tagatose 1,6-biphosphate | cytosol | 2.7.1.11 | (HMPREF1069_RS04780 or HMPREF1069_RS22475 or HMPREF1069_RS18750 or Bovatus_RS16995 [WP_004298309.1] or WP_004308113.1 or pfkA [WP_004297914.1]) or WP_004317955.1 or (galK [WP_004297463.1] or HMPREF1069_RS07150) | -
Phosphoglycerate Mutase | D-Glycerate 2-phosphate ⇌ 3-Phospho-D-glycerate | cytosol | 5.4.2.1, 5.4.2.11, 5.4.2.12 | 997885.3.3542_33.peg or 997885.3.992_33.peg | -

Subsystem: Glycolysis/gluconeogenesis